KBase model GCF_001263175.1: Lipopolysaccharide biosynthesis
Organism: Vulgatibacter incomptus
18 reactions and 11 genes.
The model file names no subsystems; reactions are grouped by the subsystem or pathway that their identifiers have in BiGG, VMH, KEGG or MetaCyc, so a group may be only a fragment of its pathway.

- H2O + Phosphoenolpyruvate + D-Arabinose5-phosphate → Phosphate + 3-Deoxy-D-manno-octulosonate8-phosphate in the cytosol. phosphoenolpyruvate:D-arabinose-5-phosphate C-(1-carboxyvinyl)transferase (phosphate-hydrolysing, 2-carboxy-2-oxoethyl-forming) (EC 2.5.1.55, 4.1.2.16), encoded by AKJ08_RS14315.
- H2O + 3-Deoxy-D-manno-octulosonate8-phosphate → Phosphate + KDO in the cytosol. 3-Deoxy-D-manno-octulosonate-8-phosphate 8-phosphohydrolase (EC 3.1.3.45), encoded by AKJ08_RS12885.
- CTP + KDO → PPi + H+ + CMP-KDO in the cytosol. CTP:3-deoxy-D-manno-octulosonate cytidylyltransferase (EC 2.7.7.38), encoded by AKJ08_RS12900.
- CMP-KDO + KDO-lipid IV(A) ⇌ CMP + H+ + kdo2-lipid iva in the cytosol. CMP-3-deoxy-D-manno-oct-2-ulosonate:(KDO)-lipid IVA 3-deoxy-D-manno-oct-2-ulosonate transferase (EC 2.4.99.13), encoded by AKJ08_RS04920.
- kdo2-lipid iva + Dodecanoyl-ACP → Lauroyl-KDO2-lipid IV(A) + ACP in the cytosol. Endotoxin Synthesis (lauroyl transferase) (EC 2.3.1.-, 2.3.1.241), encoded by AKJ08_RS04935 and AKJ08_RS12880.
- Lauroyl-KDO2-lipid IV(A) + Myristoyl-ACP → kdo2-lipid a + ACP in the cytosol. Endotoxin Synthesis (myristoyl transferase) (EC 2.3.1.-), no gene assigned.
- CMP-KDO + Lipid IV(A) ⇌ CMP + H+ + KDO-lipid IV(A) in the cytosol. CMP-3-deoxy-D-manno-oct-2-ulosonate:lipid IVA 3-deoxy-D-manno-oct-2-ulosonate transferase (EC 2.4.99.12), encoded by AKJ08_RS04920.
- UDP-N-acetylglucosamine + H+ + HMA → UDP-3-O-(beta-hydroxymyristoyl)-N-acetylglucosamine + ACP in the cytosol. (R)-3-Hydroxytetradecanoly-[acyl-carrier-protein]:UDP-N-acetyl-glucosamine 3-O-(3-hydroxytetradecanoyl)transferase (EC 2.3.1.129), encoded by AKJ08_RS09295.
- H2O + UDP-3-O-(beta-hydroxymyristoyl)-N-acetylglucosamine ⇌ Acetate + UDP-3-O-(beta-hydroxymyristoyl)-D-glucosamine in the cytosol. UDP-3-O-[(3R)-3-hydroxymyristoyl]-N-acetylglucosamine amidohydrolase (EC 3.5.1.108), encoded by AKJ08_RS08505.
- UDP-3-O-(beta-hydroxymyristoyl)-D-glucosamine + HMA → UDP-2,3-bis(3-hydroxytetradecanoyl)glucosamine + ACP in the cytosol. (3R)-3-hydroxymyristoyl-[acyl-carrier protein]:UDP-3-O-[(3R)-3-hydroxymyristoyl]-alpha-D-glucosamine N-acetyltransferase (EC 2.3.1.191), encoded by AKJ08_RS09305.
- UDP-2,3-bis(3-hydroxytetradecanoyl)glucosamine + Lipid X ⇌ UDP + Lipid A disaccharide in the cytosol. UDP-2,3-bis(3-hydroxytetradecanoyl)glucosamine:2,3-bis-(3-hydroxytetradecanoyl)-alpha-D-glucosaminyl-1-phosphate 2,3-bis(3-hydroxytetradecanoyl)-glucosaminyltransferase (EC 2.4.1.182), encoded by AKJ08_RS04900.
- ATP + Lipid A disaccharide ⇌ ADP + H+ + Lipid IV(A) in the cytosol. ATP:2,3,2',3'-tetrakis(3-hydroxytetradecanoyl)-D-glucosaminyl-beta-D-1,6-glucosaminyl-alpha-phosphate 4-O'-phosphotransferase (EC 2.7.1.130), encoded by AKJ08_RS04930.
- H2O + UDP-2,3-bis(3-hydroxytetradecanoyl)glucosamine → 2 H+ + UMP + Lipid X in the cytosol. UDP-2,3-bis[(3R)-3-hydroxymyristoyl]-alpha-D-glucosamine 2,3-bis[(3R)-3-hydroxymyristoyl]-beta-D-glucosaminyl 1-phosphate phosphohydrolase (EC 3.6.1.54), no gene assigned.
- Sedoheptulose7-phosphate → D-Glycero-D-manno-heptose7-phosphate in the cytosol. D-glycero-beta-D-manno-heptose-7-phosphate aldose-ketose-isomerase (EC 5.3.1.28), no gene assigned.
- ATP + D-Glycero-D-manno-heptose7-phosphate → ADP + H+ + D-Glycero-D-manno-heptose1-7-bisphosphate in the cytosol. ATP:D-glycero-beta-D-manno-heptose 7-phosphate 1-phosphotransferase (EC 2.7.1.167), no gene assigned.
- H2O + D-Glycero-D-manno-heptose1-7-bisphosphate → Phosphate + D-Glycero-D-manno-heptose1-phosphate in the cytosol. D-glycero-beta-D-manno-heptose 1,7-bisphosphate 7-phosphohydrolase (EC 3.1.3.82), no gene assigned.
- ATP + D-Glycero-D-manno-heptose1-phosphate → PPi + ADP-D-glycero-D-manno-heptose in the cytosol. ATP:D-glycero-beta-D-manno-heptose 1-phosphate adenylyltransferase (EC 2.7.7.70), no gene assigned.
- ADP-D-glycero-D-manno-heptose → ADP-L-glycero-D-manno-heptose in the cytosol. ADP-D-glycero-D-manno-heptose 6-epimerase (EC 5.1.3.20), no gene assigned.

Genes: AKJ08_RS04930, AKJ08_RS14315, AKJ08_RS12885, AKJ08_RS04900, AKJ08_RS09305, AKJ08_RS08505, AKJ08_RS12900, AKJ08_RS04935, AKJ08_RS12880, AKJ08_RS04920, AKJ08_RS09295